One subsystem of B_animalis_subsp_lactis_BI_07 (behzadk/ParaGEM), a genome-scale metabolic model of an organism or community that the file does not name: 6 reactions and 10 genes.
The model file names no subsystems; reactions are grouped by the subsystem or pathway that their identifiers have in BiGG, VMH, KEGG or MetaCyc, so a group may be only a fragment of its pathway.

1. Alanine racemase, EC 5.1.1.1
   L-Alanine <-> D-Alanine  (cytosol)
   Genes: AFJ17906_1

2. L-alanine transaminase, EC 2.6.1.2
   2-Oxoglutarate + L-Alanine <-> L-Glutamate + Pyruvate  (cytosol)
   Genes: AFJ17690_1 or AFJ18014_1 or AFJ18152_1 or AFJ18154_1

3. Aspartate transaminase, EC 2.6.1.1
   2-Oxoglutarate + L-Aspartate <-> L-Glutamate + Oxaloacetate  (cytosol)
   Genes: AFJ17628_1 or AFJ18154_1 or AFJ18581_1 or AFJ18629_1

4. Asparagine synthase (glutamine-hydrolysing), EC 6.3.5.4
   L-Aspartate + ATP + L-Glutamine + H2O -> AMP + L-Asparagine + L-Glutamate + H+ + Diphosphate  (cytosol)
   Genes: AFJ17917_1

5. L-aspartase, EC 4.3.1.1
   L-Aspartate -> Fumarate + Ammonium  (cytosol)
   Genes: AFJ18341_1

6. Asparagine synthetase, EC 6.3.1.1
   L-Aspartate + ATP + Ammonium -> AMP + L-Asparagine + H+ + Diphosphate  (cytosol)

Subsystem: Alanine and Aspartate Metabolism